# Cardiolipin Biosynthesis CL(16:0/20:1(13Z)/22:1(13Z)/22:1(13Z)) (SMP0081226, PW082242)

Organism: Arabidopsis thaliana
Category: Metabolic

## Reactions
1. NADH + Dihydroxyacetone phosphate + Hydrogen Ion => NAD + Glycerol 3-phosphate; catalysed by Glycerol-3-phosphate dehydrogenase [NAD(+)], chloroplastic (DHAPRD)
2. Palmityl-CoA + Glycerol 3-phosphate => Coenzyme A + LPA(16:0/0:0); catalysed by glycerol-3-phosphate acyltransferase 1 (GPAT1)
3. Paullinoyl-CoA + LPA(16:0/0:0) => Coenzyme A + PA(16:0/20:1(13Z)); catalysed by 1-acyl-sn-glycerol-3-phosphate acyltransferase 3 (LPAT3)
4. Transport: PA(16:0/20:1(13Z)) [Mitochondrial Outer Membrane] => PA(16:0/20:1(13Z)) [Mitochondrial Inner Membrane]
5. Cytidine triphosphate + PA(16:0/20:1(13Z)) => CDP-DG(16:0/20:1(13Z)) + Pyrophosphate; catalysed by Phosphatidate cytidylyltransferase 1 (CDS1); EC 2.7.7.41
6. CDP-DG(16:0/20:1(13Z)) + Glycerol 3-phosphate => Cytidine monophosphate + PGP(16:0/20:1(13Z)); catalysed by CDP-diacylglycerol--glycerol-3-phosphate 3-phosphatidyltransferase 1, chloroplastic (PGP1); EC 2.7.8.5
7. PGP(16:0/20:1(13Z)) + Water => PG(16:0/20:1(13Z)) + Phosphate; catalysed by Putative dual specificity protein phosphatase DSP8 (AT2G35680)
8. PG(16:0/20:1(13Z)) + CDP-DG(22:1(13Z)/22:1(13Z)) => Cytidine monophosphate + CL(16:0/20:1(13Z)/22:1(13Z)/22:1(13Z)); catalysed by Cardiolipin synthase (CMP-forming), mitochondrial (CLS)

## Linked pathways
Glycolysis via Dihydroxyacetone phosphate

## Proteins
Cardiolipin synthase (CMP-forming), mitochondrial (CLS, Q93YW7); Phosphatidate cytidylyltransferase 1 (CDS1, O04928); 1-acyl-sn-glycerol-3-phosphate acyltransferase 3 (LPAT3, Q9SYC8); Putative dual specificity protein phosphatase DSP8 (AT2G35680, Q9ZQP1); glycerol-3-phosphate acyltransferase 1 (GPAT1, Q9SHJ5); CDP-diacylglycerol--glycerol-3-phosphate 3-phosphatidyltransferase 1, chloroplastic (PGP1, O80952); Glycerol-3-phosphate dehydrogenase [NAD(+)] 1, chloroplastic (DHAPRD, Q9SCX9)

## Metabolites
CDP-DG(16:0/20:1(13Z)); CDP-DG(22:1(13Z)/22:1(13Z)); CL(16:0/20:1(13Z)/22:1(13Z)/22:1(13Z)); Coenzyme A; Cytidine monophosphate; Cytidine triphosphate; Dihydroxyacetone phosphate; Glycerol 3-phosphate; Hydrogen Ion; LPA(16:0/0:0); NAD; NADH; PA(16:0/20:1(13Z)); PG(16:0/20:1(13Z)); PGP(16:0/20:1(13Z)); Palmityl-CoA; Paullinoyl-CoA; Phosphate; Pyrophosphate; Water

## Description
Cardiolipin (CL) is an important component of the inner mitochondrial membrane, and it is essential for the optimal function of numerous enzymes that are involved in mitochondrial energy metabolism (Wikipedia). Cardiolipin biosynthesis occurs mainly in the mitochondria. All membrane-localized enzymes are coloured dark green in the image. First, dihydroxyacetone phosphate (or glycerone phosphate) from glycolysis is used by the chloroplastic enzyme glycerol-3-phosphate dehydrogenase [NAD(+)] to synthesize sn-glycerol 3-phosphate. Second, the mitochondrial enzyme glycerol-3-phosphate acyltransferase esterifies an acyl-group to the sn-1 position of sn-glycerol 3-phosphate to form 1-acyl-sn-glycerol 3-phosphate (lysophosphatidic acid or LPA). Third, the enzyme 1-acyl-sn-glycerol-3-phosphate acyltransferase converts LPA into phosphatidic acid (PA or 1,2-diacyl-sn-glycerol 3-phosphate) by esterifying an acyl-group to the sn-2 position of the glycerol backbone. PA is then transferred to the inner mitochondrial membrane to continue cardiolipin synthesis. Fourth, magnesium-dependent phosphatidate cytidylyltransferase catalyzes the conversion of PA into CDP-diacylglycerol. Fifth, CDP-diacylglycerol--glycerol-3-phosphate 3-phosphatidyltransferase synthesizes phosphatidylglycerophosphate (PGP). Sixth, phosphatidylglycerophosphatase and protein-tyrosine phosphatase dephosphorylates PGP to form phosphatidylglycerol (PG). Last, cardiolipin synthase catalyzes the synthesis of cardiolipin by transferring a phosphatidyl group from a second CDP-diacylglycerol to PG. It requires a divalent metal cation cofactor.